# Cardiolipin Biosynthesis CL(14:1(9Z)/18:1(9Z)/18:1(11Z)/18:3(9Z,12Z,15Z)) (SMP0097456, PW098479)

Organism: Drosophila melanogaster
Category: Metabolic

## Description
Cardiolipin (CL) is an important component of the inner mitochondrial membrane where it constitutes about 20% of the total lipid composition. It is essential for the optimal function of numerous enzymes that are involved in mitochondrial energy metabolism (Wikipedia). Cardiolipin biosynthesis occurs mainly in the mitochondria, but there also exists an alternative synthesis route for CDP-diacylglycerol that takes place in the endoplasmic reticulum. This second route may supplement this pathway. All membrane-localized enzymes are coloured dark green in the image. First, dihydroxyacetone phosphate (or glycerone phosphate) from glycolysis is used by the cytosolic enzyme glycerol-3-phosphate dehydrogenase [NAD(+)] to synthesize sn-glycerol 3-phosphate. Second, the mitochondrial outer membrane enzyme glycerol-3-phosphate acyltransferase esterifies an acyl-group to the sn-1 position of sn-glycerol 3-phosphate to form 1-acyl-sn-glycerol 3-phosphate (lysophosphatidic acid or LPA). Third, the enzyme 1-acyl-sn-glycerol-3-phosphate acyltransferase converts LPA into phosphatidic acid (PA or 1,2-diacyl-sn-glycerol 3-phosphate) by esterifying an acyl-group to the sn-2 position of the glycerol backbone. PA is then transferred to the inner mitochondrial membrane to continue cardiolipin synthesis. Fourth, magnesium-dependent phosphatidate cytidylyltransferase catalyzes the conversion of PA into CDP-diacylglycerol. Fifth, CDP-diacylglycerol--glycerol-3-phosphate 3-phosphatidyltransferase synthesizes phosphatidylglycerophosphate (PGP). Sixth, phosphatidylglycerophosphatase and protein-tyrosine phosphatase dephosphorylates PGP to form phosphatidylglycerol (PG). Last, cardiolipin synthase catalyzes the synthesis of cardiolipin by transferring a phosphatidyl group from a second CDP-diacylglycerol to PG. It requires a divalent metal cation cofactor.

## Proteins
Phosphatidate cytidylyltransferase (CdsA-RA, B6IDT4); BcDNA.GH07066 (mino, Q9Y137); 1-acyl-sn-glycerol-3-phosphate acyltransferase (Agpat1, Q9VYJ4); Glycerol-3-phosphate dehydrogenase [NAD(+)], cytoplasmic (Gpdh, Q9VML0); CDP-diacylglycerol--glycerol-3-phosphate 3-phosphatidyltransferase (PL D, Q9VE36); Phosphatidylglycerophosphatase and protein-tyrosine phosphatase 1 (PTPMT1, Q9VCI6); Probable cardiolipin synthase (CMP-forming) (CLS, Q9VBN4)

## Metabolites
CDP-DG(14:1(9Z)/18:1(9Z)); CDP-DG(18:1(11Z)/18:3(9Z,12Z,15Z)); CL(14:1(9Z)/18:1(9Z)/18:1(11Z)/18:3(9Z,12Z,15Z)); Coenzyme A; Cytidine monophosphate; Cytidine triphosphate; Dihydroxyacetone phosphate; Glycerol 3-phosphate; Hydrogen Ion; LPA(14:1(9Z)/0:0); Myristoleoyl-CoA; NAD; NADH; Oleoyl-CoA; PA(14:1(9Z)/18:1(9Z)); PG(14:1(9Z)/18:1(9Z)); PGP(14:1(9Z)/18:1(9Z)); Phosphate; Pyrophosphate; Water

## Reactions
1. NADH + Dihydroxyacetone phosphate + Hydrogen Ion => NAD + Glycerol 3-phosphate; enzyme: Glycerol-3-phosphate dehydrogenase [NAD(+)], cytoplasmic (Gpdh)
2. Myristoleoyl-CoA + Glycerol 3-phosphate => Coenzyme A + LPA(14:1(9Z)/0:0); enzyme: BcDNA.GH07066 (mino)
3. Oleoyl-CoA + LPA(14:1(9Z)/0:0) => Coenzyme A + PA(14:1(9Z)/18:1(9Z)); enzyme: 1-acyl-sn-glycerol-3-phosphate acyltransferase (Agpat1)
4. Transport: PA(14:1(9Z)/18:1(9Z)) [Mitochondrial Outer Membrane] => PA(14:1(9Z)/18:1(9Z)) [Mitochondrial Inner Membrane]
5. Cytidine triphosphate + PA(14:1(9Z)/18:1(9Z)) => CDP-DG(14:1(9Z)/18:1(9Z)) + Pyrophosphate; enzyme: Phosphatidate cytidylyltransferase (CdsA-RA); EC 2.7.7.41
6. CDP-DG(14:1(9Z)/18:1(9Z)) + Glycerol 3-phosphate => Cytidine monophosphate + PGP(14:1(9Z)/18:1(9Z)); enzyme: CDP-diacylglycerol--glycerol-3-phosphate 3-phosphatidyltransferase (PL D); EC 2.7.8.5
7. Water + PGP(14:1(9Z)/18:1(9Z)) => PG(14:1(9Z)/18:1(9Z)) + Phosphate; enzyme: Phosphatidylglycerophosphatase and protein-tyrosine phosphatase 1 (PTPMT1)
8. CDP-DG(18:1(11Z)/18:3(9Z,12Z,15Z)) + PG(14:1(9Z)/18:1(9Z)) => Cytidine monophosphate + CL(14:1(9Z)/18:1(9Z)/18:1(11Z)/18:3(9Z,12Z,15Z)); enzyme: Probable cardiolipin synthase (CMP-forming) (CLS)

## Linked pathways
Glycolysis via Dihydroxyacetone phosphate